Tyrosine Biosynthesis (PW327460)

Organism: Prevotella disiens JCM 6334 = ATCC 29426
Category: Metabolic
Propagated by homology from PW000806

Description
Tyrosine is one of the amino acid used in protein synthesis. The tyrosine biosynthesis pathways is connected with the chorismate biosynthesis pathway. Chorismate biosynthesis produce the chorismate, which can further be converted to prephenate by T-protein. Combined with cofactor, NAD, prephenate has been further converted to 4-Hydroxyphenylpyruvic acid by T-protein with generated NADH and carbon dioxide. Tyrosine aminotransferase catalyzes 4-Hydroxyphenylpyruvic acid to tyrosine, and also converts glutamic acid to oxoglutaric acid. Tyrosine will be further catalyzed into various molecules such as 2-iminoacetate, p-Cresol, 5'Deoxyadenosine and L-Methionine; or it will be exported from cell via the lysine exporter.